Pathway: Biosynthesis of secondary metabolites - Momordica charantia (bitter melon) (part 3 of 5)
KEGG pathway mcha01110
Organism: Momordica charantia (bitter melon) (Eukaryotes > Plants > Eudicots > Cucumber family)
The steps and any description are KEGG's general ones. This genome's genes are matched to them by orthology.

## Trehalose biosynthesis, D-glucose-1P => trehalose (module M00565, partly present)
(2) ADP-glucose <=> Amylose. ADP-glucose + Amylose <=> ADP + Amylose (R02421, EC 2.4.1.21, 2.4.1.242). Catalysed by starch synthase: 111005584, SS3 (111010946), SS4 (111012356), SS2 (111023621); granule-bound starch synthase: GBSS1 (111026058).
(3) Amylose <=> Starch (R02110, EC 2.4.1.18). Catalysed by 1,4-alpha-glucan branching enzyme: EMB2729 (111010409), 111014301, 111020717.
(4) Starch <=> Maltodextrin. Starch + n H2O <=> (n+1) Maltodextrin (R11261, EC 3.2.1.68). Catalysed by isoamylase: ISA3 (111004593), ISA1 (111006927), DBE1 (111018448).
(5) Maltodextrin <=> 1-alpha-D-[(1->4)-alpha-D-Glucosyl](n-1)-alpha-D-glucopyranoside. Reaction R01824. No gene is listed for this step.
(6) 1-alpha-D-[(1->4)-alpha-D-Glucosyl](n-1)-alpha-D-glucopyranoside <=> alpha,alpha-Trehalose. Reaction R11256. No gene is listed for this step.

## Leucine biosynthesis, 2-oxoisovalerate => 2-oxoisocaproate (module M00432, partly present)
(1) 3-Methyl-2-oxobutanoic acid + Acetyl-CoA <=> alpha-Isopropylmalate. alpha-Isopropylmalate + CoA <=> Acetyl-CoA + 3-Methyl-2-oxobutanoic acid + H2O (R01213, EC 2.3.3.13). Catalysed by 2-isopropylmalate synthase: 111012138, 111013233.
(2) alpha-Isopropylmalate <=> (2R,3S)-3-Isopropylmalate. alpha-Isopropylmalate <=> 2-Isopropylmaleate + H2O (R03968, EC 4.2.1.33). Catalysed by 3-isopropylmalate/(R)-2-methylmalate dehydratase large subunit: IIL1 (111005598). Then: (2R,3S)-3-Isopropylmalate <=> 2-Isopropylmaleate + H2O (R04001, EC 4.2.1.33). Catalysed by 3-isopropylmalate/(R)-2-methylmalate dehydratase large subunit: IIL1.
(3) (2R,3S)-3-Isopropylmalate => 4-Methyl-2-oxopentanoate. (2R,3S)-3-Isopropylmalate + NAD+ <=> (2S)-2-Isopropyl-3-oxosuccinate + NADH + H+ (R04426, EC 1.1.1.85). Catalysed by 3-isopropylmalate dehydrogenase: 111020932. Then: 4-Methyl-2-oxopentanoate + CO2 <=> (2S)-2-Isopropyl-3-oxosuccinate (R01652). Non-enzymatic.

## Mugineic acid biosynthesis, methionine => 3-epihydroxymugineic acid (module M00953, partly present)
(1) L-Methionine <=> S-Adenosyl-L-methionine. Reaction R00177 (MAT3, 111018350, 111025511), as in step 1 of module M00368.
(2) S-Adenosyl-L-methionine <=> Nicotianamine. 3 S-Adenosyl-L-methionine <=> 3 5'-Methylthioadenosine + Nicotianamine (R00075, EC 2.5.1.43). Catalysed by nicotianamine synthase: 111023309, 111025239.
(3) Nicotianamine <=> 3''-Deamino-3''-oxonicotianamine. Reaction R07277. No gene is listed for this step.
(4) 3''-Deamino-3''-oxonicotianamine <=> 2'-Deoxymugineic acid. 2'-Deoxymugineic acid + NAD+ <=> 3''-Deamino-3''-oxonicotianamine + NADH + H+ (R07141, EC 1.1.1.285). Catalysed by 3''-deamino-3''-oxonicotianamine reductase: 111005164. Alternatively: 2'-Deoxymugineic acid + NADP+ <=> 3''-Deamino-3''-oxonicotianamine + NADPH + H+ (R07142, EC 1.1.1.285). Catalysed by 3''-deamino-3''-oxonicotianamine reductase: 111005164.
(5) 2'-Deoxymugineic acid <=> Mugineic acid. Reaction R07185. No gene is listed for this step.
(6) Mugineic acid <=> 3-Epihydroxymugineic acid. Reaction R07186. No gene is listed for this step.
(7) From the product of step 4: 2'-Deoxymugineic acid <=> 3-Epihydroxy-2'-deoxymugineic acid. Reaction R07187. No gene is listed for this step.
(8) 3-Epihydroxy-2'-deoxymugineic acid <=> 3-Epihydroxymugineic acid. Reaction R12826. No gene is listed for this step.

## Phenylalanine biosynthesis, chorismate => phenylpyruvate => phenylalanine (module M00024, partly present)
(1) Chorismate <=> Prephenate. Reaction R01715 (CM1, CM2, 111014215), as in step 1 of module M00040.
(2) Prephenate <=> Phenylpyruvate. Prephenate <=> Phenylpyruvate + H2O + CO2 (R01373, EC 4.2.1.51, 4.2.1.91). Catalysed by arogenate/prephenate dehydratase: 111011037, 111012409, ADT2 (111015514), 111020559.
(3) Phenylpyruvate <=> L-Phenylalanine. L-Phenylalanine + 2-Oxoglutarate <=> Phenylpyruvate + L-Glutamate (R00694, EC 2.6.1.1, 2.6.1.5, 2.6.1.9). Catalysed by aspartate aminotransferase, chloroplastic: ASP5 (111004798); tyrosine aminotransferase: TAT7 (111010585), 111017967, 111017981; histidinol-phosphate aminotransferase: HISN6B; aspartate aminotransferase, cytoplasmic: ASP3 (111005162); aspartate aminotransferase, mitochondrial: 111013883, ASP1 (111016746); bifunctional aspartate aminotransferase and glutamate/aspartate-prephenate aminotransferase: AAT.

## Melatonin biosynthesis, plants, tryptophan => serotonin => melatonin (module M00936, partly present)
(1) L-Tryptophan <=> Tryptamine. L-Tryptophan <=> Tryptamine + CO2 (R00685, EC 4.1.1.105, 4.1.1.28). Catalysed by aromatic-L-amino-acid/L-tryptophan decarboxylase: AAS (111022679).
(2) Tryptamine <=> Serotonin. Reaction R12659. No gene is listed for this step.
(3) Serotonin <=> N-Acetylserotonin. Acetyl-CoA + Serotonin <=> CoA + N-Acetylserotonin (R02911, EC 2.3.1.87). Catalysed by aralkylamine N-acetyltransferase: 111017595, 111025811.
(4) N-Acetylserotonin <=> Melatonin. S-Adenosyl-L-methionine + N-Acetylserotonin <=> S-Adenosyl-L-homocysteine + Melatonin (R03130, EC 2.1.1.4). Catalysed by caffeic acid 3-O-methyltransferase / acetylserotonin O-methyltransferase / flavone 3'-O-methyltransferase: OMT1, 111013374, 111013400, 111021443; acetylserotonin O-methyltransferase, plant: 111007578, 111007583, 111007607, 111007866, 111007930, 111010999, 111011000.

## Flavanone biosynthesis, p-coumaroyl-CoA => liquiritigenin (module M00940, partly present)
(1) p-Coumaroyl-CoA <=> Isoliquiritigenin. p-Coumaroyl-CoA + 3 Malonyl-CoA + NADPH + H+ <=> Isoliquiritigenin + 4 CoA + 3 CO2 + NADP+ + H2O (R06568, EC 2.3.1.170). Catalysed by chalcone synthase: 111009641.
(2) Isoliquiritigenin <=> Liquiritigenin (R06556, EC 5.5.1.6). Catalysed by chalcone isomerase: TT5, CHIL.

## Further reactions
  trans,trans-Farnesyl diphosphate <=> Presqualene diphosphate. 2 trans,trans-Farnesyl diphosphate <=> Diphosphate + Presqualene diphosphate (R00702, EC 2.5.1.21). Catalysed by farnesyl-diphosphate farnesyltransferase: 111015463.
  Presqualene diphosphate <=> Squalene. Presqualene diphosphate + NADPH + H+ <=> Diphosphate + Squalene + NADP+ (R02872, EC 2.5.1.21). Catalysed by farnesyl-diphosphate farnesyltransferase: 111015463.
  Squalene <=> (S)-2,3-Epoxysqualene. Squalene + Oxygen + [Reduced NADPH---hemoprotein reductase] <=> (S)-2,3-Epoxysqualene + [Oxidized NADPH---hemoprotein reductase] + H2O (R02874, EC 1.14.14.17). Catalysed by squalene monooxygenase: 111004801, 111010224, 111017664, 111025080.
  Lanosterol <=> 4,4-Dimethyl-5alpha-cholesta-8,14,24-trien-3beta-ol. Lanosterol + 3 [Reduced NADPH---hemoprotein reductase] + 3 Oxygen <=> 4,4-Dimethyl-5alpha-cholesta-8,14,24-trien-3beta-ol + Formate + 3 [Oxidized NADPH---hemoprotein reductase] + 4 H2O (R05640, EC 1.14.14.154). Catalysed by sterol 14alpha-demethylase: CYP51G1.
  4,4-Dimethyl-5alpha-cholesta-8,14,24-trien-3beta-ol <=> 14-Demethyllanosterol. 14-Demethyllanosterol + NADP+ <=> 4,4-Dimethyl-5alpha-cholesta-8,14,24-trien-3beta-ol + NADPH + H+ (R05639, EC 1.3.1.70). Catalysed by Delta14-sterol reductase: FK.
  Zymosterol <=> Fecosterol. S-Adenosyl-L-methionine + Zymosterol <=> S-Adenosyl-L-homocysteine + Fecosterol (R04427, EC 2.1.1.41). Catalysed by sterol 24-C-methyltransferase: 111020326, 111020366.
  Isopentenyl phosphate <=> Isopentenyl diphosphate. ATP + Isopentenyl phosphate <=> ADP + Isopentenyl diphosphate (R10093, EC 2.7.4.26). Catalysed by isopentenyl phosphate kinase: 111025262.
  (S)-2,3-Epoxysqualene <=> beta-Amyrin (R06469, EC 5.4.99.39). Catalysed by beta-amyrin synthase: 111022720.
  beta-Amyrin <=> Oleanolic acid. beta-Amyrin + 3 Oxygen + 3 [Reduced NADPH---hemoprotein reductase] <=> Oleanolic acid + 3 [Oxidized NADPH---hemoprotein reductase] + 4 H2O (R10924, EC 1.14.14.126). Catalysed by beta-amyrin 28-monooxygenase: 111006822, CYP716A1 (111024635).
  (+)-Pinoresinol <=> Lariciresinol. Lariciresinol + NADP+ <=> (+)-Pinoresinol + NADPH + H+ (R10225, EC 1.23.1.1). Catalysed by pinoresinol/lariciresinol reductase: 111022994, 111025718.
  Lariciresinol <=> Secoisolariciresinol. Secoisolariciresinol + NADP+ <=> Lariciresinol + NADPH + H+ (R10226, EC 1.23.1.2). Catalysed by pinoresinol/lariciresinol reductase: 111022994, 111025718.
  4-Hydroxybenzoate + all-trans-Polyprenyl diphosphate <=> 4-Hydroxy-3-polyprenylbenzoate. all-trans-Polyprenyl diphosphate + 4-Hydroxybenzoate <=> 4-Hydroxy-3-polyprenylbenzoate + Diphosphate (R05000, EC 2.5.1.39). Catalysed by 4-hydroxybenzoate polyprenyltransferase: 111020727.
  2-Methoxy-6-all-trans-polyprenyl-1,4-benzoquinol <=> 5-Methoxy-2-methyl-3-(all-trans-polyprenyl)benzene-1,4-diol. S-Adenosyl-L-methionine + 2-Methoxy-6-all-trans-polyprenyl-1,4-benzoquinol <=> S-Adenosyl-L-homocysteine + 5-Methoxy-2-methyl-3-(all-trans-polyprenyl)benzene-1,4-diol (R09737, EC 2.1.1.201). Catalysed by 2-methoxy-6-polyprenyl-1,4-benzoquinol methylase: 111024664.
  3,4-Dihydroxy-L-phenylalanine <=> 4,5-seco-Dopa. 3,4-Dihydroxy-L-phenylalanine + Oxygen <=> 4,5-seco-Dopa (R08836, EC 1.13.11.-). Catalysed by 4,5-DOPA dioxygenase extradiol: LIGB (111017797).
  Indoleglycerol phosphate <=> Indole. Indoleglycerol phosphate <=> Indole + D-Glyceraldehyde 3-phosphate (R02340, EC 4.2.1.20). Catalysed by tryptophan synthase alpha chain: 111015281, 111022950; tryptophan synthase beta chain: 111010430, 111010882; tryptophan synthase beta chain: TSBTYPE2.
  Formononetin <=> 2'-Hydroxyformononetin. Formononetin + [Reduced NADPH---hemoprotein reductase] + Oxygen <=> 2'-Hydroxyformononetin + [Oxidized NADPH---hemoprotein reductase] + H2O (R06560, EC 1.14.14.89, 1.14.14.90). Catalysed by isoflavone/4'-methoxyisoflavone 2'-hydroxylase: 111005286, 111017882.
  Canthaxanthin <=> Phoenicoxanthin. Canthaxanthin + 2 Reduced ferredoxin + H+ + Oxygen <=> Phoenicoxanthin + 2 Oxidized ferredoxin + H2O (R07568, EC 1.14.15.24). Catalysed by beta-carotene 3-hydroxylase: 111011750, 111025906.
  Phoenicoxanthin <=> Astaxanthin. Phoenicoxanthin + 2 Reduced ferredoxin + H+ + Oxygen <=> Astaxanthin + 2 Oxidized ferredoxin + H2O (R07572, EC 1.14.15.24). Catalysed by beta-carotene 3-hydroxylase: 111011750, 111025906.
  Naringenin <=> Dihydrokaempferol. Naringenin + 2-Oxoglutarate + Oxygen <=> Dihydrokaempferol + Succinate + CO2 (R02444, EC 1.14.11.9). Catalysed by naringenin 3-dioxygenase: F3H (111014783), 111023502, 111024602.
  L-Arogenate <=> L-Phenylalanine. L-Arogenate <=> L-Phenylalanine + H2O + CO2 (R00691, EC 4.2.1.51, 4.2.1.91). Catalysed by arogenate/prephenate dehydratase: 111011037, 111012409, ADT2, 111020559.
  L-Glutamate + L-Cysteine => gamma-L-Glutamyl-L-cysteine. ATP + L-Glutamate + L-Cysteine <=> ADP + Orthophosphate + gamma-L-Glutamyl-L-cysteine (R00894, EC 6.3.2.2). Catalysed by glutamate---cysteine ligase: GSH1 (111025828).
  (S)-2,3-Epoxysqualene <=> Cucurbitadienol (R09688, EC 5.4.99.33). Catalysed by cucurbitadienol synthase: 111017486.
  24-Methylenecholesterol <=> 24-epi-Campesterol. 24-Methylenecholesterol + NADPH + H+ <=> 24-epi-Campesterol + NADP+ (R11096, EC 1.3.1.-). Catalysed by Delta24-sterol reductase: 111019723, 111020726.
  Campest-4-en-3-one <=> 5alpha-Campestan-3-one. Campest-4-en-3-one + NADPH + H+ <=> 5alpha-Campestan-3-one + NADP+ (R07429, EC 1.3.1.22). Catalysed by steroid 5-alpha-reductase: DET2.
  Campestanol <=> 6-Deoxocathasterone. Campestanol + Oxygen + [Reduced NADPH---hemoprotein reductase] <=> 6-Deoxocathasterone + [Oxidized NADPH---hemoprotein reductase] + H2O (R07454, EC 1.14.14.178). Catalysed by steroid 22S-hydroxylase: DWF4; steroid 22S-hydroxylase: CYP724A1.
  6-Deoxocathasterone <=> 6-Deoxoteasterone. 6-Deoxocathasterone + Oxygen <=> 6-Deoxoteasterone + H2O (R07448, EC 1.14.-.-). Catalysed by 3-epi-6-deoxocathasterone 23-monooxygenase: ROT3; 3-epi-6-deoxocathasterone 23-monooxygenase: 111016959.
  6-Deoxoteasterone <=> 3-Dehydro-6-deoxoteasterone. 6-Deoxoteasterone + [Reduced NADPH---hemoprotein reductase] + Oxygen <=> 3-Dehydro-6-deoxoteasterone + [Oxidized NADPH---hemoprotein reductase] + 2 H2O (R12965, EC 1.14.19.79). Catalysed by 3beta,22alpha-dihydroxysteroid 3-dehydrogenase: CPD.
  6-Oxocampestanol <=> Cathasterone. 6-Oxocampestanol + Oxygen + NADPH <=> Cathasterone + NADP+ + H2O (R07430, EC 1.14.13.-). Catalysed by steroid 22S-hydroxylase: DWF4.
  Cathasterone <=> Teasterone. Cathasterone + Oxygen + Reduced acceptor <=> Teasterone + H2O + Acceptor (R07431, EC 1.14.-.-). Catalysed by 3-epi-6-deoxocathasterone 23-monooxygenase: ROT3; 3-epi-6-deoxocathasterone 23-monooxygenase: 111016959.
  Typhasterol <=> Castasterone. Typhasterol + NADPH + H+ + Oxygen <=> Castasterone + NADP+ + H2O (R07470, EC 1.14.-.-). Catalysed by typhasterol/6-deoxotyphasterol 2alpha-hydroxylase: 111018796, 111020252.
  trans,trans-Farnesyl diphosphate <=> ditrans,polycis-Polyprenyl diphosphate. trans,trans-Farnesyl diphosphate + n Isopentenyl diphosphate <=> ditrans,polycis-Polyprenyl diphosphate + n Diphosphate (R05556, EC 2.5.1.87). Catalysed by ditrans,polycis-polyprenyl diphosphate synthase: CPT1 (111008089), CPT4 (111017049), LEW1 (111017223).
  trans,trans-Farnesyl diphosphate <=> S-Farnesyl protein. trans,trans-Farnesyl diphosphate + Protein-cysteine <=> S-Farnesyl protein + Diphosphate (R09844, EC 2.5.1.58). Catalysed by protein farnesyltransferase subunit beta: ERA1 (111025377); protein farnesyltransferase/geranylgeranyltransferase type-1 subunit alpha: FTA (111014704).
  S-Farnesyl protein <=> Protein C-terminal S-farnesyl-L-cysteine. S-Farnesyl protein + H2O <=> Protein C-terminal S-farnesyl-L-cysteine + Peptide (R09845, EC 3.4.24.84). Catalysed by STE24 endopeptidase: ATSTE24 (111016366); intramembrane prenyl-peptidase: FACE2 (111014343).
  Protein C-terminal S-farnesyl-L-cysteine <=> Protein C-terminal S-farnesyl-L-cysteine methyl ester. S-Adenosyl-L-methionine + Protein C-terminal S-farnesyl-L-cysteine <=> S-Adenosyl-L-homocysteine + Protein C-terminal S-farnesyl-L-cysteine methyl ester (R04496, EC 2.1.1.100). Catalysed by protein-S-isoprenylcysteine O-methyltransferase: 111016968, 111023074.
  Farnesylcysteine <=> 2-trans,6-trans-Farnesal. Farnesylcysteine + Oxygen + H2O <=> 2-trans,6-trans-Farnesal + L-Cysteine + Hydrogen peroxide (R09562, EC 1.8.3.5, 1.8.3.6). Catalysed by prenylcysteine oxidase / farnesylcysteine lyase: FCLY (111025661).
  Protein C-terminal S-farnesyl-L-cysteine <=> Protein C-terminal S-farnesyl-L-cysteine methyl ester. Protein C-terminal S-farnesyl-L-cysteine + Methanol <=> Protein C-terminal S-farnesyl-L-cysteine methyl ester + H2O (R09846, EC 3.1.1.-). Catalysed by prenylcysteine alpha-carboxyl methylesterase: 111013248, ICME-LIKE1 (111017560), 111025419.
  Lanosterol <=> 4,4-Dimethyl-5alpha-cholesta-8,14,24-trien-3beta-ol. Lanosterol + 6 Reduced ferredoxin + 6 H+ + 3 Oxygen <=> 4,4-Dimethyl-5alpha-cholesta-8,14,24-trien-3beta-ol + Formate + 6 Oxidized ferredoxin + 4 H2O (R12323, EC 1.14.15.36). Catalysed by sterol 14alpha-demethylase: CYP51G1.
  Zymosterol <=> 5alpha-Cholest-8-en-3beta-ol. Zymosterol + NADPH + H+ <=> 5alpha-Cholest-8-en-3beta-ol + NADP+ (R07498, EC 1.3.1.72). Catalysed by Delta24-sterol reductase: 111019723, 111020726.
  Acyl-carrier protein + Malonyl-CoA <=> Malonyl-[acyl-carrier protein]. Malonyl-CoA + Acyl-carrier protein <=> CoA + Malonyl-[acyl-carrier protein] (R01626, EC 2.3.1.39). Catalysed by [acyl-carrier-protein] S-malonyltransferase: EMB3147 (111022022).
  Acetyl-CoA + Oxaloacetate <=> Citrate. ATP + Citrate + CoA <=> ADP + Orthophosphate + Acetyl-CoA + Oxaloacetate (R00352, EC 2.3.3.8). Catalysed by ATP citrate (pro-S)-lyase: 111004832, 111004851, ACLB-1 (111009678), 111019183, ACLA-3 (111025917).
  Acetyl-CoA <=> Malonyl-CoA. ATP + Acetyl-CoA + HCO3- <=> ADP + Orthophosphate + Malonyl-CoA (R00742, EC 6.4.1.2). Catalysed by acetyl-CoA carboxylase, biotin carboxylase subunit: CAC2 (111017801); acetyl-CoA carboxylase carboxyl transferase subunit alpha: 111016370, CAC3 (111019420); acetyl-CoA carboxylase carboxyl transferase subunit beta: accD (36165242); acetyl-CoA carboxylase biotin carboxyl carrier protein: CAC1 (111013127), BCCP2 (111014125); acetyl-CoA carboxylase / biotin carboxylase 1: 111011862.
  Acetaldehyde <=> Acetate. Acetaldehyde + NAD+ + H2O <=> Acetate + NADH + H+ (R00710, EC 1.2.1.3). Catalysed by aldehyde dehydrogenase (NAD+): ALDH3H1 (111005072), ALDH2B4 (111007279), ALDH3F1 (111008156), 111017407, 111025564; aldehyde dehydrogenase family 7 member A1: ALDH7B4 (111021324).
  Acetate <=> Acetyl-CoA. ATP + Acetate + CoA <=> AMP + Diphosphate + Acetyl-CoA (R00235, EC 6.2.1.1). Catalysed by acetyl-CoA synthetase: ACS (111016935); acetate/butyrate---CoA ligase: AAE7 (111009333).
  Propanoyl-CoA + Acetyl-CoA <=> 2-Methylacetoacetyl-CoA. Propanoyl-CoA + Acetyl-CoA <=> CoA + 2-Methylacetoacetyl-CoA (R00927, EC 2.3.1.16). Catalysed by acetyl-CoA acyltransferase 1: 111009640, PKT4, 111025546.
  cis-beta-D-Glucosyl-2-hydroxycinnamate <=> cis-2-Hydroxycinnamate. cis-beta-D-Glucosyl-2-hydroxycinnamate + H2O <=> cis-2-Hydroxycinnamate + D-Glucose (R04998, EC 3.2.1.21). Catalysed by beta-glucosidase: BGLU40 (111005139), BGLU41 (111010372), BGLU42 (111014184), 111021432; beta-glucosidase: 111007174, 111015489, 111018764, 111018940, 111018941, 111018971, 111022482, 111022483, 111022484; beta-glucosidase: 111008900, 111010344, 111010739, 111012798.
  trans-Cinnamate <=> Cinnamoyl-CoA. ATP + trans-Cinnamate + CoA <=> AMP + Diphosphate + Cinnamoyl-CoA (R02255, EC 6.2.1.12). Catalysed by 4-coumarate--CoA ligase: 111007257, 111008964, 111008965, 111018921, ACOS5, 111020482, 111020820, 111020903, 111024459.
  Cinnamoyl-CoA <=> p-Coumaroyl-CoA. Cinnamoyl-CoA + [Reduced NADPH---hemoprotein reductase] + Oxygen <=> p-Coumaroyl-CoA + [Oxidized NADPH---hemoprotein reductase] + H2O (R08815, EC 1.14.14.91). Catalysed by trans-cinnamate 4-monooxygenase: C4H, 111018232, 111018233, 111024917.
  p-Coumaroyl-CoA <=> p-Coumaroyl quinic acid. p-Coumaroyl-CoA + Quinate <=> CoA + p-Coumaroyl quinic acid (R07432, EC 2.3.1.133). Catalysed by shikimate O-hydroxycinnamoyltransferase: 111005025, 111007275, GLC, 111014700, 111017856, 111019771, HCT, 111023140, 111023154, 111023179, 111023192.
  Caffeoyl-CoA <=> Chlorogenate. Caffeoyl-CoA + Quinate <=> CoA + Chlorogenate (R01945, EC 2.3.1.133). Catalysed by shikimate O-hydroxycinnamoyltransferase: 111005025, 111007275, GLC, 111014700, 111017856, 111019771, HCT, 111023140, 111023154, 111023179, 111023192.
  Caffeoyl-CoA <=> Eriodictyol chalcone. Caffeoyl-CoA + 3 Malonyl-CoA <=> Eriodictyol chalcone + 4 CoA + 3 CO2 (R07988, EC 2.3.1.74). Catalysed by chalcone synthase: 111009641.
  Very-long-chain acyl-CoA + Malonyl-CoA <=> Very-long-chain 3-oxoacyl-CoA. Very-long-chain acyl-CoA + Malonyl-CoA <=> Very-long-chain 3-oxoacyl-CoA + CO2 + CoA (R10825, EC 2.3.1.199). Catalysed by 3-ketoacyl-CoA synthase: 111007764, KCS10 (111008051), KCS20 (111009272), 111010111, 111010122, 111011424, 111011446, 111014024, KCS11 (111014523), 111015402, KCS1 (111016318), 111019525, 111023122, KCS7 (111023789).
  Malonyl-CoA <=> Dodecanoyl-[acyl-carrier protein]. Malonyl-CoA + Acetyl-CoA <=> Dodecanoyl-[acyl-carrier protein] (R11671). Catalysed by 3-oxoacyl-[acyl-carrier protein] reductase: 111004877, 111022892; enoyl-[acyl-carrier protein] reductase I: 111021238, 111021451; [acyl-carrier-protein] S-malonyltransferase: EMB3147.
  4-Hydroxybenzoate + all-trans-Nonaprenyl diphosphate <=> 3-Nonaprenyl-4-hydroxybenzoate. all-trans-Nonaprenyl diphosphate + 4-Hydroxybenzoate <=> Diphosphate + 3-Nonaprenyl-4-hydroxybenzoate (R07273, EC 2.5.1.39). Catalysed by 4-hydroxybenzoate polyprenyltransferase: 111020727.
  (9Z,12Z,15Z)-Octadecatrienoic acid <=> 9(S)-HPOT. (9Z,12Z,15Z)-Octadecatrienoic acid + Oxygen <=> 9(S)-HPOT (R07864, EC 1.13.11.12). Catalysed by lipoxygenase: 111013426, 111017305, 111017309, 111017327, 111017337, 111019373, LOX6, 111021194, 111021205, 111021206, 111021225.
  9(S)-HPOT <=> 9,10-EOT. 9(S)-HPOT <=> 9,10-EOT + H2O (R07865, EC 4.2.1.92). Catalysed by hydroperoxide dehydratase: 111008047.
  (9Z,12Z,15Z)-Octadecatrienoic acid <=> 2(R)-HPOT. (9Z,12Z,15Z)-Octadecatrienoic acid + Oxygen <=> 2(R)-HPOT (R12775, EC 1.13.11.92). Catalysed by fatty acid alpha-dioxygenase: 111007075, 111018335, 111018381, 111024652.
  3-Hexenal <=> 3-Hexenol. 3-Hexenal + NADH + H+ <=> 3-Hexenol + NAD+ (R10783, EC 1.1.1.1). Catalysed by alcohol dehydrogenase class-P: 111021700, 111021701.
  Mandelonitrile <=> Hydrogen cyanide. Mandelonitrile <=> Hydrogen cyanide + Benzaldehyde (R01767, EC 4.1.2.10). Catalysed by (R)-mandelonitrile lyase: 111020834, 111020835, 111020836, 111020841.
  L-Cysteine + Hydrogen cyanide <=> 3-Cyano-L-alanine. L-Cysteine + Hydrogen cyanide <=> Hydrogen sulfide + 3-Cyano-L-alanine (R03524, EC 4.4.1.9). Catalysed by L-3-cyanoalanine synthase/ cysteine synthase: CYSC1.
  3-Cyano-L-alanine <=> L-Aspartate. 3-Cyano-L-alanine + 2 H2O <=> L-Aspartate + Ammonia (R00486, EC 3.5.5.4). Catalysed by beta-cyano-L-alanine hydratase/nitrilase: 111012712.
  L-Aspartate <=> Oxaloacetate. L-Aspartate + 2-Oxoglutarate <=> Oxaloacetate + L-Glutamate (R00355, EC 2.6.1.1). Catalysed by aspartate aminotransferase, chloroplastic: ASP5; aspartate aminotransferase, cytoplasmic: ASP3; aspartate aminotransferase, mitochondrial: 111013883, ASP1.
  Oxaloacetate <=> Phosphoenolpyruvate. ATP + Oxaloacetate <=> ADP + Phosphoenolpyruvate + CO2 (R00341, EC 4.1.1.49). Catalysed by phosphoenolpyruvate carboxykinase (ATP): 111005485, 111008216, 111012464.
  Pyruvate <=> Phosphoenolpyruvate. ATP + Pyruvate <=> ADP + Phosphoenolpyruvate (R00200, EC 2.7.1.40). Catalysed by pyruvate kinase: PKP-ALPHA (111009665), 111009998, PKP-BETA1 (111011509), 111013598, 111013706, 111021251, PKP3 (111023306).
  Pyruvate <=> Acetyl-CoA. Pyruvate + CoA + NAD+ <=> Acetyl-CoA + CO2 + NADH + H+ (R00209, EC 1.2.1.104). Catalysed by pyruvate dehydrogenase E1 component subunit alpha: 111019058, 111019280, 111025558; pyruvate dehydrogenase E1 component subunit beta: 111010736, MAB1 (111017478); dihydrolipoyl dehydrogenase: 111009118, 111009711; pyruvate dehydrogenase E2 component (dihydrolipoyllysine-residue acetyltransferase): LTA3 (111006352), LTA2 (111018660), 111020275, EMB3003 (111024776).
  Caffeate <=> Caffeoyl-CoA. ATP + Caffeate + CoA <=> AMP + Diphosphate + Caffeoyl-CoA (R01943, EC 6.2.1.12). Catalysed by 4-coumarate--CoA ligase: 111007257, 111008964, 111008965, 111018921, ACOS5, 111020482, 111020820, 111020903, 111024459.
  Caffeate <=> Ferulate. S-Adenosyl-L-methionine + Caffeate <=> S-Adenosyl-L-homocysteine + Ferulate (R03366, EC 2.1.1.68). Catalysed by caffeic acid 3-O-methyltransferase / acetylserotonin O-methyltransferase / flavone 3'-O-methyltransferase: OMT1, 111013374, 111013400, 111021443.
  Ferulate <=> Feruloyl-CoA. ATP + Ferulate + CoA <=> AMP + Diphosphate + Feruloyl-CoA (R02194, EC 6.2.1.12). Catalysed by 4-coumarate--CoA ligase: 111007257, 111008964, 111008965, 111018921, ACOS5, 111020482, 111020820, 111020903, 111024459.
  5-Hydroxyferuloyl-CoA <=> 5-Hydroxyconiferaldehyde. 5-Hydroxyferuloyl-CoA + NADPH + H+ <=> 5-Hydroxyconiferaldehyde + CoA + NADP+ (R06569, EC 1.2.1.44). Catalysed by cinnamoyl-CoA reductase: 111020774, 111020985, 111020994.
  5-Hydroxyconiferaldehyde <=> 5-Hydroxyconiferyl alcohol. 5-Hydroxyconiferaldehyde + NADPH + H+ <=> 5-Hydroxyconiferyl alcohol + NADP+ (R06570, EC 1.1.1.195). Catalysed by cinnamyl-alcohol dehydrogenase: 111009199, 111017321, 111017748, 111024118, 111026080; cinnamyl-alcohol dehydrogenase: 111010807, 111015758.
  5-Hydroxyconiferyl alcohol <=> Sinapyl alcohol. 5-Hydroxyconiferyl alcohol + S-Adenosyl-L-methionine <=> Sinapyl alcohol + S-Adenosyl-L-homocysteine (R06577, EC 2.1.1.68). Catalysed by caffeic acid 3-O-methyltransferase / acetylserotonin O-methyltransferase / flavone 3'-O-methyltransferase: OMT1, 111013374, 111013400, 111021443.
  Sinapyl alcohol <=> Syringyl lignin (R03919, EC 1.11.1.7). Catalysed by peroxidase: 111005274, 111005409, 111005720, 111005991, 111006126, PRX52 (111006181), 111006222, 111006442, 111007361, 111007829, 111007914, 111008168, 111008528, 111008683, 111008893, 111009836, 111009844, PRXR1 (111010772), 111010969, 111010990, 111011620, 111012210, 111012215, RHS18 (111012699), 111013679, PER64 (111014007), 111014440, 111014707, 111014955, 111016753, 111016786, 111017175, 111017531, 111017798, 111017932, 111017988, 111018010, 111018082, 111018087, 111018385, 111019137, 111019293, 111019777, 111020034, 111020144, 111021183, 111021185, 111021188, 111021192, 111021195, 111021196, 111021222, 111021223, 111021279, 111021556, 111021564, 111021574, 111021590, 111021694, 111022037, 111022044, 111024226, 111025414, 111025909; peroxiredoxin 6: PER1 (111009213).
  5-Hydroxyferuloyl-CoA <=> Sinapoyl-CoA. 5-Hydroxyferuloyl-CoA + S-Adenosyl-L-methionine <=> Sinapoyl-CoA + S-Adenosyl-L-homocysteine (R06578, EC 2.1.1.104). Catalysed by caffeoyl-CoA O-methyltransferase: 111005882, CCOAOMT1, 111017629, 111019721.
  Feruloyl-CoA <=> 6-Hydroxyferuloyl-CoA. Feruloyl-CoA + 2-Oxoglutarate + Oxygen <=> 6-Hydroxyferuloyl-CoA + Succinate + CO2 (R11549, EC 1.14.11.61). Catalysed by feruloyl-CoA 6-hydroxylase: 111021233.
  Scopoletin <=> Scopolin. UDP-glucose + Scopoletin <=> UDP + Scopolin (R03594, EC 2.4.1.128). Catalysed by scopoletin glucosyltransferase: 111017641, 111022760, 111022761.
  5-Hydroxyferulic acid <=> Sinapate. S-Adenosyl-L-methionine + 5-Hydroxyferulic acid <=> S-Adenosyl-L-homocysteine + Sinapate (R02379, EC 2.1.1.68). Catalysed by caffeic acid 3-O-methyltransferase / acetylserotonin O-methyltransferase / flavone 3'-O-methyltransferase: OMT1, 111013374, 111013400, 111021443.
  Sinapate <=> Sinapoyl-CoA. ATP + Sinapate + CoA <=> AMP + Diphosphate + Sinapoyl-CoA (R02221, EC 6.2.1.12). Catalysed by 4-coumarate--CoA ligase: 111007257, 111008964, 111008965, 111018921, ACOS5, 111020482, 111020820, 111020903, 111024459.
  5-Hydroxyferulic acid <=> 5-Hydroxyferuloyl-CoA. 5-Hydroxyferulic acid + CoA + ATP <=> 5-Hydroxyferuloyl-CoA + AMP + Diphosphate (R06583, EC 6.2.1.12). Catalysed by 4-coumarate--CoA ligase: 111007257, 111008964, 111008965, 111018921, ACOS5, 111020482, 111020820, 111020903, 111024459.
  L-Tyrosine <=> 3,4-Dihydroxy-L-phenylalanine. Oxygen + 2 L-Tyrosine <=> 2 3,4-Dihydroxy-L-phenylalanine (R00031, EC 1.10.3.1). Catalysed by polyphenol oxidase: 111010634, 111010674.
  3,4-Dihydroxy-L-phenylalanine <=> Dopamine. 3,4-Dihydroxy-L-phenylalanine <=> Dopamine + CO2 (R02080, EC 4.1.1.28). Catalysed by aromatic-L-amino-acid/L-tryptophan decarboxylase: AAS.
  Dopamine <=> 3,4-Dihydroxyphenylacetaldehyde. Dopamine + H2O + Oxygen <=> 3,4-Dihydroxyphenylacetaldehyde + Ammonia + Hydrogen peroxide (R04300, EC 1.4.3.21). Catalysed by primary-amine oxidase: 111006817, 111009573, AO1 (111009785), 111025981, 111026010.
  L-Tyrosine <=> 3-(4-Hydroxyphenyl)pyruvate. L-Tyrosine + 2-Oxoglutarate <=> 3-(4-Hydroxyphenyl)pyruvate + L-Glutamate (R00734, EC 2.6.1.1, 2.6.1.5, 2.6.1.9). Catalysed by aspartate aminotransferase, chloroplastic: ASP5; tyrosine aminotransferase: TAT7, 111017967, 111017981; histidinol-phosphate aminotransferase: HISN6B; aspartate aminotransferase, cytoplasmic: ASP3; aspartate aminotransferase, mitochondrial: 111013883, ASP1; bifunctional aspartate aminotransferase and glutamate/aspartate-prephenate aminotransferase: AAT.
  L-Tyrosine <=> Tyramine. L-Tyrosine <=> Tyramine + CO2 (R00736, EC 4.1.1.28). Catalysed by aromatic-L-amino-acid/L-tryptophan decarboxylase: AAS.
  Caffeic aldehyde <=> Caffeoyl-CoA. Caffeic aldehyde + CoA + NADP+ <=> Caffeoyl-CoA + NADPH + H+ (R01941, EC 1.2.1.44). Catalysed by cinnamoyl-CoA reductase: 111020774, 111020985, 111020994.
  Caffeic aldehyde <=> Caffeyl alcohol. Caffeic aldehyde + NADPH + H+ <=> Caffeyl alcohol + NADP+ (R06571, EC 1.1.1.195). Catalysed by cinnamyl-alcohol dehydrogenase: 111009199, 111017321, 111017748, 111024118, 111026080.
  Caffeyl alcohol <=> Coniferyl alcohol. Caffeyl alcohol + S-Adenosyl-L-methionine <=> Coniferyl alcohol + S-Adenosyl-L-homocysteine (R06575, EC 2.1.1.68). Catalysed by caffeic acid 3-O-methyltransferase / acetylserotonin O-methyltransferase / flavone 3'-O-methyltransferase: OMT1, 111013374, 111013400, 111021443.
  Coniferyl alcohol <=> Guaiacyl lignin (R02596, EC 1.11.1.7). Catalysed by peroxidase: 111005274, 111005409, 111005720, 111005991, 111006126, PRX52, 111006222, 111006442, 111007361, 111007829, 111007914, 111008168, 111008528, 111008683, 111008893, 111009836, 111009844, PRXR1, 111010969, 111010990, 111011620, 111012210, 111012215, RHS18, 111013679, PER64, 111014440, 111014707, 111014955, 111016753, 111016786, 111017175, 111017531, 111017798, 111017932, 111017988, 111018010, 111018082, 111018087, 111018385, 111019137, 111019293, 111019777, 111020034, 111020144, 111021183, 111021185, 111021188, 111021192, 111021195, 111021196, 111021222, 111021223, 111021279, 111021556, 111021564, 111021574, 111021590, 111021694, 111022037, 111022044, 111024226, 111025414, 111025909; peroxiredoxin 6: PER1.
  Caffeic aldehyde <=> Coniferyl aldehyde. Caffeic aldehyde + S-Adenosyl-L-methionine <=> Coniferyl aldehyde + S-Adenosyl-L-homocysteine (R06574, EC 2.1.1.68). Catalysed by caffeic acid 3-O-methyltransferase / acetylserotonin O-methyltransferase / flavone 3'-O-methyltransferase: OMT1, 111013374, 111013400, 111021443.
  Coniferyl aldehyde <=> Ferulate. Coniferyl aldehyde + H2O + NAD+ <=> Ferulate + NADH + H+ (R05700, EC 1.2.1.68). Catalysed by coniferyl-aldehyde dehydrogenase: ALDH2C4 (111014471).
  Coniferyl aldehyde <=> Ferulate. Coniferyl aldehyde + H2O + NADP+ <=> Ferulate + NADPH + H+ (R05701, EC 1.2.1.68). Catalysed by coniferyl-aldehyde dehydrogenase: ALDH2C4.
  4-Coumaryl alcohol <=> p-Hydroxyphenyl lignin (R04007, EC 1.11.1.7). Catalysed by peroxidase: 111005274, 111005409, 111005720, 111005991, 111006126, PRX52, 111006222, 111006442, 111007361, 111007829, 111007914, 111008168, 111008528, 111008683, 111008893, 111009836, 111009844, PRXR1, 111010969, 111010990, 111011620, 111012210, 111012215, RHS18, 111013679, PER64, 111014440, 111014707, 111014955, 111016753, 111016786, 111017175, 111017531, 111017798, 111017932, 111017988, 111018010, 111018082, 111018087, 111018385, 111019137, 111019293, 111019777, 111020034, 111020144, 111021183, 111021185, 111021188, 111021192, 111021195, 111021196, 111021222, 111021223, 111021279, 111021556, 111021564, 111021574, 111021590, 111021694, 111022037, 111022044, 111024226, 111025414, 111025909; peroxiredoxin 6: PER1.
  5-O-Caffeoylshikimic acid <=> Caffeate. 5-O-Caffeoylshikimic acid + H2O <=> Caffeate + Shikimate (R10701, EC 3.1.1.-). Catalysed by caffeoylshikimate esterase: 111006719, 111010007, 111021087, 111022337, 111022456, 111024458.
  Sinapoyl aldehyde <=> Sinapoyl-CoA. Sinapoyl aldehyde + CoA + NADP+ <=> Sinapoyl-CoA + NADPH + H+ (R02220, EC 1.2.1.44). Catalysed by cinnamoyl-CoA reductase: 111020774, 111020985, 111020994.
  Sinapoyl aldehyde <=> Sinapate. Sinapoyl aldehyde + NAD+ + H2O <=> Sinapate + NADH + H+ (R07441, EC 1.2.1.68). Catalysed by coniferyl-aldehyde dehydrogenase: ALDH2C4.
  Sinapoyl aldehyde <=> Sinapate. Sinapoyl aldehyde + NADP+ + H2O <=> Sinapate + NADPH + H+ (R07442, EC 1.2.1.68). Catalysed by coniferyl-aldehyde dehydrogenase: ALDH2C4.
  Geranylgeranyl diphosphate <=> all-trans-Nonaprenyl diphosphate. Geranylgeranyl diphosphate + 5 Isopentenyl diphosphate <=> all-trans-Nonaprenyl diphosphate + 5 Diphosphate (R09251, EC 2.5.1.85). Catalysed by all-trans-nonaprenyl-diphosphate synthase: SPS1 (111012845).
  ent-7alpha-Hydroxykaur-16-en-19-oic acid <=> 6beta,7beta-Dihydroxykaurenoic acid. ent-7alpha-Hydroxykaur-16-en-19-oic acid + [Reduced NADPH---hemoprotein reductase] + Oxygen <=> 6beta,7beta-Dihydroxykaurenoic acid + [Oxidized NADPH---hemoprotein reductase] + H2O (R06296, EC 1.14.14.107). Catalysed by ent-kaurenoic acid monooxygenase: 111016043, 111022826.
  all-trans-Neurosporene <=> beta-Zeacarotene (R04801, EC 5.5.1.19). Catalysed by lycopene beta-cyclase: LYC.
  Dimethylallyl diphosphate <=> tRNA containing 6-isopentenyladenosine. Dimethylallyl diphosphate + tRNA adenine <=> Diphosphate + tRNA containing 6-isopentenyladenosine (R01122, EC 2.5.1.75). Catalysed by tRNA dimethylallyltransferase: IPT2 (111012742), IPT9 (111012909).
  cis-Zeatin <=> O-beta-D-Glucopyranosyl-cis-zeatin. UDP-glucose + cis-Zeatin <=> UDP + O-beta-D-Glucopyranosyl-cis-zeatin (R07260, EC 2.4.1.215). Catalysed by cis-zeatin O-glucosyltransferase: 111020013, 111020014, 111020016.
